One subsystem of Clostridium sp M62/1 (cgj-tang/MAMBO_MCMC_run), a genome-scale metabolic model of Clostridium sp. M62/1: 3 reactions and 2 genes.
The model file names no subsystems; reactions are grouped by the subsystem or pathway that their identifiers have in BiGG, VMH, KEGG or MetaCyc, so a group may be only a fragment of its pathway.

- Allophanate + H2O + 3 H+ => 2 CO2 + 2 Ammonium in the cytosol. allophanate hydrolase (EC 3.5.1.54), encoded by 0000000.0.peg.2246 [g93] and 0000000.0.peg.2247 [g94].
- Carbamate + 2 H+ <=> CO2 + Ammonium in the cytosol. carbamate hydro-lyase (EC 4.2.1.104), no gene assigned.
- CO2 + H2O <=> H+ + Bicarbonate in the cytosol. carboxylic acid dissociation (EC 4.2.1.1), no gene assigned.

Subsystem: Nitrogen metabolism